One subsystem of 2702.446 (emmamglass/bacterialvaginosis_interactions), a genome-scale metabolic model of Gardnerella vaginalis: 8 reactions and 11 genes.
The model file names no subsystems; reactions are grouped by the subsystem or pathway that their identifiers have in BiGG, VMH, KEGG or MetaCyc, so a group may be only a fragment of its pathway.
Gene identifiers with a prefix, such as lgn:ABM34_00760, appear to be sequence matches in KEGG and can belong to other species.

1. adenosylcobyric acid synthase (glutamine-hydrolysing), EC 6.3.5.10
   Adenosyl cobyrinate diamide + 4 H2O + 4 ATP + 4 L-Glutamine <=> Adenosylcobyric acid + 4 ADP + 4 Phosphate + 4 L-Glutamate + 4 H+  (cytosol)
   Genes: lgn:ABM34_00760

2. S-Adenosyl-L-Methionine:Cobalt-Precorrin-5B (C1)-Methyltransferase, EC 2.1.1.195
   Cobalt-precorrin 5B + S-Adenosyl-L-methionine <=> Cobalt-precorrin 6 + S-Adenosyl-homocysteine + H+  (cytosol)
   Genes: fpa:FPR_29210 or pth:PTH_0951 or fpr:FP2_02770 or fpra:CG447_11805

3. Coproporphyrinogen-Iii:S-Adenosyl-L-Methionine Oxidoreductase(Decarboxylating), EC 1.3.98.3, 1.3.99.22
   CoproporphyrinogenIII + 2 S-Adenosyl-L-methionine <=> ProtoporphyrinogenIX + 2 5'-Deoxyadenosine + 2 CO2 + 2 L-Methionine  (cytosol)
   Genes: dfo:Dform_00671

4. Protoporphyrinogen Oxidase, EC 1.3.3.4
   3 O2 + ProtoporphyrinogenIX <=> 3 H2O2 + Protoporphyrin  (cytosol)

5. Magnesium-protoporphyrin IX chelatase, EC 6.6.1.1
   Mg + Protoporphyrin + H2O + ATP <=> Mg-protoporphyrin IX + ADP + Phosphate + 3 H+  (cytosol)
   Genes: mka:MK0192 or ssan:NX02_18490

6. (S)-4-Amino-5-oxopentanoate 4,5-aminomutase, EC 5.4.3.8
   L-Glutamate1-semialdehyde <=> 5-Aminolevulinate  (cytosol)
   Genes: ckp:ckrop_1905

7. Anaerobic Cobalt Chelatase, EC 4.99.1.3
   Co2+ + Sirohydrochlorin <=> Cobalt-precorrin 2 + 2 H+  (cytosol)
   Genes: kal:KALB_1452

8. alpha-ribazole 5-phosphate phosphatase, EC 3.1.3.73
   alpha-Ribazole 5'-phosphate + H2O => alpha-Ribazole + Phosphate  (cytosol)
   Genes: cjk:jk0669

Genes: lgn:ABM34_00760, fpa:FPR_29210, pth:PTH_0951, fpr:FP2_02770, fpra:CG447_11805, dfo:Dform_00671, mka:MK0192, ssan:NX02_18490, ckp:ckrop_1905, kal:KALB_1452, cjk:jk0669

Subsystem: Porphyrin and chlorophyll metabolism